KBase model GCF_001553955.1: Naphthalene degradation
Organism: Faucicola osloensis
3 reactions and 1 gene.
The model file names no subsystems; reactions are grouped by the subsystem or pathway that their identifiers have in BiGG, VMH, KEGG or MetaCyc, so a group may be only a fragment of its pathway.

reaction | equation | compartment | EC | gene rule | PMID
rxn04724_c0: salicylate,NADH:oxygen oxidoreductase (1-hydroxylating,decarboxylating) | NADH + O2 + 2 H+ + 3-Methylsalicylate => H2O + NAD + CO2 + 3-Methylcatechol | cytosol | 1.14.13.1 | hpxO | -
rxn04748_c0: salicylate,NADH:oxygen oxidoreductase (1-hydroxylating,decarboxylating) | NADH + O2 + 2 H+ + m-Cresotic acid => H2O + NAD + CO2 + 4-Methylcatechol | cytosol | 1.14.13.1 | hpxO | -
rxn04745_c0: salicylate,NADH:oxygen oxidoreductase (1-hydroxylating,decarboxylating) | NADH + O2 + 2 H+ + 4-Hydroxymethylsalicylate => H2O + NAD + CO2 + 4-Hydroxymethylcatechol | cytosol | 1.14.13.1 | hpxO | -